# Cardiolipin Biosynthesis CL(13:0/15:0/a-21:0/a-21:0) (SMP0666783)

Organism: Rattus norvegicus
Category: Metabolite Pathway / Metabolic
Propagated by homology from SMP0226069

## Summary
Cardiolipin (CL) is an important component of the inner mitochondrial membrane where it constitutes about 20% of the total lipid composition. It is essential for the optimal function of numerous enzymes that are involved in mitochondrial energy metabolism (Wikipedia). Cardiolipin biosynthesis occurs mainly in the mitochondria, but there also exists an alternative synthesis route for CDP-diacylglycerol that takes place in the endoplasmic reticulum. This second route may supplement this pathway. All membrane-localized enzymes are coloured dark green in the image. First, dihydroxyacetone phosphate (or glycerone phosphate) from glycolysis is used by the cytosolic enzyme glycerol-3-phosphate dehydrogenase [NAD(+)] to synthesize sn-glycerol 3-phosphate. Second, the mitochondrial outer membrane enzyme glycerol-3-phosphate acyltransferase esterifies an acyl-group to the sn-1 position of sn-glycerol 3-phosphate to form 1-acyl-sn-glycerol 3-phosphate (lysophosphatidic acid or LPA). Third, the enzyme 1-acyl-sn-glycerol-3-phosphate acyltransferase converts LPA into phosphatidic acid (PA or 1,2-diacyl-sn-glycerol 3-phosphate) by esterifying an acyl-group to the sn-2 position of the glycerol backbone. PA is then transferred to the inner mitochondrial membrane to continue cardiolipin synthesis. Fourth, magnesium-dependent phosphatidate cytidylyltransferase catalyzes the conversion of PA into CDP-diacylglycerol. Fifth, CDP-diacylglycerol--glycerol-3-phosphate 3-phosphatidyltransferase synthesizes phosphatidylglycerophosphate (PGP). Sixth, phosphatidylglycerophosphatase and protein-tyrosine phosphatase dephosphorylates PGP to form phosphatidylglycerol (PG). Last, cardiolipin synthase catalyzes the synthesis of cardiolipin by transferring a phosphatidyl group from a second CDP-diacylglycerol to PG. It requires a divalent metal cation cofactor.

## References
PMID 15057822, PMID 22673903, PMID 15489334, PMID 15632090